One subsystem of P1_C12 (Mvgnu/glyclact), a genome-scale metabolic model of an organism or community that the file does not name: 28 reactions and 35 genes.
The model file names no subsystems; reactions are grouped by the subsystem or pathway that their identifiers have in BiGG, VMH, KEGG or MetaCyc, so a group may be only a fragment of its pathway.

1. Phosphoribosylaminoimidazole carboxylase (mutase rxn), EC 5.4.99.18
   5-amino-1-(5-phospho-D-ribosyl)imidazole-4-carboxylate ⇌ 5-phosphoribosyl-5-carboxyaminoimidazole  (cytosol)
   Genes: FDLLJNEI_01594

2. Aspartate carbamoyltransferase, EC 2.1.3.2
   L-Aspartate + Carbamoyl phosphate → N-Carbamoyl-L-aspartate + H+ + Phosphate  (cytosol)
   Genes: FDLLJNEI_03729 or (FDLLJNEI_03728 and FDLLJNEI_03729)

3. Dihydroorotase, EC 3.5.2.3
   (S)-Dihydroorotate + H2O ⇌ N-Carbamoyl-L-aspartate + H+  (cytosol)
   Genes: FDLLJNEI_00450 or FDLLJNEI_03710 or FDLLJNEI_03959

4. CTP synthase (glutamine), EC 6.3.4.2
   ATP + L-Glutamine + H2O + UTP → ADP + CTP + L-Glutamate + 2 H+ + Phosphate  (cytosol)
   Genes: FDLLJNEI_00596 or FDLLJNEI_04148

5. Dihydoorotic acid dehydrogenase (quinone8)
   (S)-Dihydroorotate + Ubiquinone-8 → Orotate + Ubiquinol-8  (cytosol)
   Genes: FDLLJNEI_00341

6. Orotate phosphoribosyltransferase, EC 2.4.2.10
   Orotidine 5'-phosphate + Diphosphate ⇌ Orotate + 5-Phospho-alpha-D-ribose 1-diphosphate  (cytosol)
   Genes: FDLLJNEI_02481

7. Glutamine phosphoribosyldiphosphate amidotransferase, EC 2.4.2.14
   L-Glutamine + H2O + 5-Phospho-alpha-D-ribose 1-diphosphate → L-Glutamate + Diphosphate + 5-Phospho-beta-D-ribosylamine  (cytosol)
   Genes: FDLLJNEI_03324

8. Phosphoribosylglycinamide synthase, EC 6.3.4.13
   ATP + Glycine + 5-Phospho-beta-D-ribosylamine ⇌ ADP + N1-(5-Phospho-D-ribosyl)glycinamide + H+ + Phosphate  (cytosol)
   Genes: FDLLJNEI_04779

9. Phosphoribosylglycinamide formyltransferase, EC 2.1.2.2
   10-Formyltetrahydrofolate + N1-(5-Phospho-D-ribosyl)glycinamide ⇌ N2-Formyl-N1-(5-phospho-D-ribosyl)glycinamide + H+ + 5,6,7,8-Tetrahydrofolate  (cytosol)
   Genes: FDLLJNEI_03948

10. Phosphoribosylformylglycinamidine synthase, EC 6.3.5.3
   ATP + N2-Formyl-N1-(5-phospho-D-ribosyl)glycinamide + L-Glutamine + H2O → ADP + 2-(Formamido)-N1-(5-phospho-D-ribosyl)acetamidine + L-Glutamate + 2 H+ + Phosphate  (cytosol)
   Genes: FDLLJNEI_01390 or FDLLJNEI_03883

11. Phosphoribosylaminoimidazole synthase, EC 6.3.3.1
   ATP + 2-(Formamido)-N1-(5-phospho-D-ribosyl)acetamidine → ADP + 5-amino-1-(5-phospho-D-ribosyl)imidazole + H+ + Phosphate  (cytosol)
   Genes: FDLLJNEI_03949

12. Phosphoribosylaminoimidazole carboxylase, EC 6.3.4.18
   5-amino-1-(5-phospho-D-ribosyl)imidazole + ATP + Bicarbonate → 5-phosphoribosyl-5-carboxyaminoimidazole + ADP + H+ + Phosphate  (cytosol)
   Genes: FDLLJNEI_01593

13. Phosphoribosylaminoimidazolecarboxamide formyltransferase, EC 2.1.2.3
   10-Formyltetrahydrofolate + 5-Amino-1-(5-Phospho-D-ribosyl)imidazole-4-carboxamide ⇌ 5-Formamido-1-(5-phospho-D-ribosyl)imidazole-4-carboxamide + 5,6,7,8-Tetrahydrofolate  (cytosol)
   Genes: FDLLJNEI_04780

14. IMP cyclohydrolase, EC 2.1.2.3, 3.5.4.10
   H2O + IMP ⇌ 5-Formamido-1-(5-phospho-D-ribosyl)imidazole-4-carboxamide  (cytosol)
   Genes: FDLLJNEI_04780

15. GAR transformylase-T, EC 2.1.2.-
   ATP + Formate + N1-(5-Phospho-D-ribosyl)glycinamide → ADP + N2-Formyl-N1-(5-phospho-D-ribosyl)glycinamide + H+ + Phosphate  (cytosol)
   Genes: FDLLJNEI_00555

16. Dihydroorotic acid (menaquinone-8)
   (S)-Dihydroorotate + Menaquinone 8 → Menaquinol 8 + Orotate  (cytosol)
   Genes: FDLLJNEI_00341

17. Orotidine-5'-phosphate decarboxylase, EC 4.1.1.23
   H+ + Orotidine 5'-phosphate → CO2 + UMP  (cytosol)
   Genes: FDLLJNEI_01186

18. Phosphoribosylaminoimidazolesuccinocarboxamide synthase, EC 6.3.2.6
   5-amino-1-(5-phospho-D-ribosyl)imidazole-4-carboxylate + L-Aspartate + ATP → (S)-2-[5-Amino-1-(5-phospho-D-ribosyl)imidazole-4-carboxamido]succinate + ADP + H+ + Phosphate  (cytosol)
   Genes: FDLLJNEI_03964

19. Adenylosuccinate lyase, EC 4.3.2.2
   (S)-2-[5-Amino-1-(5-phospho-D-ribosyl)imidazole-4-carboxamido]succinate ⇌ 5-Amino-1-(5-Phospho-D-ribosyl)imidazole-4-carboxamide + Fumarate  (cytosol)
   Genes: FDLLJNEI_02858 or FDLLJNEI_03382

20. Adenylsuccinate lyase, EC 4.3.2.2
   N6-(1,2-Dicarboxyethyl)-AMP ⇌ AMP + Fumarate  (cytosol)
   Genes: FDLLJNEI_02858 or FDLLJNEI_03382

21. Pseudouridine kinase
   ATP + Pseudouridine → ADP + H+ + Pseudouridine 5 phosphate  (cytosol)
   Genes: FDLLJNEI_03181

22. YUMP synthetase
   Alpha-D-Ribose 5-phosphate + Uracil ⇌ H2O + Pseudouridine 5 phosphate  (cytosol)
   Genes: FDLLJNEI_02107 or FDLLJNEI_03180 or (FDLLJNEI_02107 and FDLLJNEI_03330) or (FDLLJNEI_00474 and FDLLJNEI_03208 and FDLLJNEI_04335)

23. Adenylosuccinate synthase, EC 6.3.4.4
   L-Aspartate + GTP + IMP → N6-(1,2-Dicarboxyethyl)-AMP + GDP + 2 H+ + Phosphate  (cytosol)
   Genes: FDLLJNEI_03638

24. Guanylate kinase  GMPdATP, EC 2.7.4.8
   DATP + GMP ⇌ DADP + GDP  (cytosol)

25. GMP reductase, EC 1.7.1.7
   GMP + 2 H+ + NADPH → IMP + NADP+ + Ammonium  (cytosol)
   Genes: FDLLJNEI_03485

26. IMP dehydrogenase, EC 1.1.1.205
   H2O + IMP + NAD+ → H+ + NADH + Xanthosine 5'-phosphate  (cytosol)
   Genes: FDLLJNEI_03943

27. GMP synthase, EC 6.3.5.2
   ATP + Ammonium + Xanthosine 5'-phosphate → AMP + GMP + 2 H+ + Diphosphate  (cytosol)
   Genes: FDLLJNEI_03944 or FDLLJNEI_04012

28. GMP synthase, EC 6.3.5.2
   ATP + L-Glutamine + H2O + Xanthosine 5'-phosphate → AMP + L-Glutamate + GMP + 2 H+ + Diphosphate  (cytosol)
   Genes: FDLLJNEI_03944 or FDLLJNEI_04012

Genes: FDLLJNEI_02858, FDLLJNEI_03382, FDLLJNEI_03638, FDLLJNEI_04780, FDLLJNEI_01593, FDLLJNEI_01594, FDLLJNEI_03729, FDLLJNEI_03728, FDLLJNEI_00596, FDLLJNEI_04148, FDLLJNEI_00341, FDLLJNEI_00450, FDLLJNEI_03710, FDLLJNEI_03959, FDLLJNEI_03948, FDLLJNEI_00555, FDLLJNEI_03324, FDLLJNEI_03485, FDLLJNEI_03944, FDLLJNEI_04012, FDLLJNEI_03943, FDLLJNEI_01186, FDLLJNEI_02481, FDLLJNEI_04779, FDLLJNEI_03949, FDLLJNEI_03964, FDLLJNEI_01390, FDLLJNEI_03883, FDLLJNEI_03181, FDLLJNEI_02107, FDLLJNEI_03180, FDLLJNEI_03330, FDLLJNEI_00474, FDLLJNEI_03208, FDLLJNEI_04335

Subsystem: Purine and Pyrimidine Biosynthesis